Pathway: Bacterial secretion system - Bifidobacterium breve UCC2003
KEGG pathway bbru03070
Organism: Bifidobacterium breve UCC2003 (Prokaryotes > Bacteria > Actinomycetota > Bifidobacterium)
The steps and any description are KEGG's general ones. This genome's genes are matched to them by orthology.
Class: Environmental Information Processing > Membrane transport

Genes
  secA (Bbr_1178): Protein translocase subunit secA [K03070; EC 7.4.2.8]
  secE (Bbr_1730): preprotein translocase subunit SecE [K03073]
  secG (Bbr_0996): preprotein translocase subunit SecG [K03075]
  secY (Bbr_1621): preprotein translocase subunit SecY [K03076]
  ffh (Bbr_0383): Signal recognition particle, subunit FFH\/SRP54 [K03106; EC 3.6.5.4]
  ftsY (Bbr_0240): fused signal recognition particle receptor [K03110]
  Bbr_1536: TraG/TraD family [K03205; EC 7.4.2.8]
  yajC (Bbr_1015): preprotein translocase subunit YajC [K03210]
  yidC (Bbr_1923): YidC/Oxa1 family membrane protein insertase [K03217]
